Lysine metabolism in Staphylococcus aureus M0150
Subsystem of AGORA2 Staphylococcus aureus M0150, a genome-scale metabolic model of Staphylococcus aureus M0150, version 2.01. It holds 8 reactions and 8 genes.

reaction | equation | compartment | EC | gene rule | PMID
4HTHDS: 4-hydroxy-tetrahydrodipicolinate synthase | L-Aspartate 4-semialdehyde + Pyruvate <-> 4-hydroxy-tetrahydrodipicolinate + Water + proton | cytosol | - | 1157012.3.2202.peg | -
4HTHDR: 4-hydroxy-tetrahydrodipicolinate reductase | 4-hydroxy-tetrahydrodipicolinate + proton + Nicotinamide adenine dinucleotide - reduced <-> Water + Nicotinamide adenine dinucleotide + 2,3,4,5-Tetrahydrodipicolinate | cytosol | - | 1157012.3.2203.peg | -
26DAPLLATi: L,L-diaminopimelate aminotransferase (irreversible) | L-glutamate + Water + proton + 2,3,4,5-Tetrahydrodipicolinate -> LL-2,6-Diaminoheptanedioate + 2-Oxoglutarate | cytosol | - | 1157012.3.2204.peg | -
DAPE: diaminopimelate epimerase | LL-2,6-Diaminoheptanedioate <-> meso-2,6-Diaminoheptanedioate | cytosol | 5.1.1.7 | SWS_RS15205 | -
DAPDC: diaminopimelate decarboxylase | meso-2,6-Diaminoheptanedioate + proton -> Carbon dioxide + L-lysine | cytosol | 4.1.1.20 | 1157012.3.2530_21.peg | -
LYSDC: lysine decarboxylase | proton + L-lysine -> 1,5-Diaminopentane + Carbon dioxide | cytosol | 4.1.1.18 | SWS_RS10410 | -
ACEDIPIT: Acetyl-L,L-diaminopimelate aminotransferase | 2-Oxoglutarate + N6-Acetyl-LL-2,6-diaminoheptanedioate <-> N Acetyl L 2 amino 6 oxopimelate + L-glutamate | cytosol | 2.6.1.- | 1157012.3.2205.peg | -
DAPDAi: N-acetyl-L,L-diaminopimelate deacetylase irreversible | Water + N6-Acetyl-LL-2,6-diaminoheptanedioate -> LL-2,6-Diaminoheptanedioate + Acetate | cytosol | - | 1157012.3.2206_18.peg | -